One subsystem of Solanum_lycopersicum_SEED_model (dengxiao01/model_contorl), a genome-scale metabolic model of Solanum lycopersicum: 14 reactions and 3 genes.
The model file names no subsystems; reactions are grouped by the subsystem or pathway that their identifiers have in BiGG, VMH, KEGG or MetaCyc, so a group may be only a fragment of its pathway.

reaction | equation | compartment | EC | gene rule | PMID
Pyridoxine:NADP+ 4-oxidoreductase | NADP + Pyridoxol <-> NADPH + H+ + Pyridoxal | cytosol_0 | 1.1.1.65 | Solyc03g082560.2.1 | -
pyridoxal-5'-phosphate phosphohydrolase | H2O + Pyridoxal phosphate <-> Phosphate + Pyridoxal | cytosol_0 | 3.1.3.74 | unknown gene | -
ATP:pyridoxal 5'-phosphotransferase | ATP + Pyridoxal -> ADP + Pyridoxal phosphate + H+ | cytosol_0 | 2.7.1.35 | Solyc02g091340.2.1 | -
Pyridoxamine:pyruvate aminotransferase | Pyruvate + PM <-> L-Alanine + Pyridoxal | cytosol_0 | 2.6.1.30 | unknown gene | -
Pyridoxine:NADP+ 4-oxidoreductase | NADP + Pyridoxol <-> NADPH + H+ + Pyridoxal | stroma_0 | 1.1.1.65 | Solyc03g082560.2.1 | -
ATP:pyridoxal 5'-phosphotransferase | ATP + Pyridoxal -> ADP + Pyridoxal phosphate + H+ | stroma_0 | 2.7.1.35 | Solyc02g091340.2.1 | -
ATP pyridoxine 5 phosphotransferase | ATP + Pyridoxol -> ADP + H+ + Pyridoxine phosphate | cytosol_0 | 2.7.1.-, 2.7.1.35 | Solyc02g091340.2.1 | -
Pyridoxine 5-phosphate:oxygen oxidoreductase (deaminating) | O2 + Pyridoxine phosphate -> Pyridoxal phosphate + H2O2 | cytosol_0 | 1.4.3.5 | Solyc03g113780.2.1 | -
ATP pyridoxine 5 phosphotransferase d0 | ATP + Pyridoxol -> ADP + H+ + Pyridoxine phosphate | stroma_0 | 2.7.1.-, 2.7.1.35 | Solyc02g091340.2.1 | -
Pyridoxine 5-phosphate:oxygen oxidoreductase (deaminating) | O2 + Pyridoxine phosphate -> Pyridoxal phosphate + H2O2 | stroma_0 | 1.4.3.5 | Solyc03g113780.2.1 | -
ATP:pyridoxal 5'-phosphotransferase | ATP + PM -> ADP + H+ + Pyridoxamine phosphate | cytosol_0 | 2.7.1.35 | Solyc02g091340.2.1 | -
Pyridoxamine-5'-phosphate:oxygen oxidoreductase (deaminating) | H2O + O2 + Pyridoxamine phosphate -> NH3 + Pyridoxal phosphate + H2O2 | cytosol_0 | 1.4.3.5 | Solyc03g113780.2.1 | -
ATP:pyridoxal 5'-phosphotransferase | ATP + PM -> ADP + H+ + Pyridoxamine phosphate | stroma_0 | 2.7.1.35 | Solyc02g091340.2.1 | -
Pyridoxamine-5'-phosphate:oxygen oxidoreductase (deaminating) | H2O + O2 + Pyridoxamine phosphate -> NH3 + Pyridoxal phosphate + H2O2 | stroma_0 | 1.4.3.5 | Solyc03g113780.2.1 | -

Subsystem: Vitamin B6 metabolism